Lactobacillus sp. HMSC073D04 (Tjmoutinho/Lactobacillus): Starch and sucrose metabolism
Organism: Lactobacillus sp. HMSC073D04
12 reactions and 13 genes.
The model file names no subsystems; reactions are grouped by the subsystem or pathway that their identifiers have in BiGG, VMH, KEGG or MetaCyc, so a group may be only a fragment of its pathway.

1. ATP:alpha-D-glucose-1-phosphate adenylyltransferase (rxn00695_c), EC 2.7.7.27
   ATP + Glucose-1-phosphate <-> PPi + ADPglucose  (cytosol)
   Genes: 1739528_._3_._peg_._1245 and 1739528_._3_._peg_._1246

2. alpha,alpha-Trehalose:orthophosphate beta-D-glucosyltransferase (rxn01966_c), EC 2.4.1.64
   Phosphate + TRHL <-> D-Glucose + beta-D-Glucose 1-phosphate  (cytosol)
   Genes: 1739528_._3_._peg_._951

3. Maltose:phosphate 1-beta-D-glucosyltransferase (rxn01132_c), EC 2.4.1.8
   Phosphate + Maltose <-> D-Glucose + beta-D-Glucose 1-phosphate  (cytosol)
   Genes: 1739528_._3_._peg_._951

4. alpha,alpha-Trehalose-6-phosphate phosphoglucohydrolase (rxn00606_c), EC 3.2.1.122, 3.2.1.93
   H2O + Trehalose 6-phosphate <-> D-Glucose + D-glucose-6-phosphate  (cytosol)
   Genes: 1739528_._3_._peg_._2048

5. Maltodextrin glucosidase (maltotriose) (rxn05746_c), EC 2.4.1.8, 3.2.1.20
   H2O + Amylotriose <-> D-Glucose + Maltose  (cytosol)
   Genes: 1739528_._3_._peg_._1484 or 1739528_._3_._peg_._1485

6. alpha,alpha-Trehalose glucohydrolase (rxn00007_c), EC 3.2.1.28
   H2O + TRHL <-> 2 D-Glucose  (cytosol)
   Genes: 1739528_._3_._peg_._321

7. maltose glucohydrolase (rxn00022_c), EC 3.2.1.20
   H2O + Maltose -> 2 D-Glucose  (cytosol)
   Genes: (1739528_._3_._peg_._1484 or 1739528_._3_._peg_._1485) or 1739528_._3_._peg_._1504

8. beta-D-Glucose 1-phosphate 1,6-phosphomutase (rxn01967_c), EC 5.4.2.6
   beta-D-Glucose 1-phosphate <-> beta-D-Glucose 6-phosphate  (cytosol)
   Genes: 1739528_._3_._peg_._952 or 1739528_._3_._peg_._952

9. cellobiose glucohydrolase (rxn00020_c), EC 3.2.1.21
   H2O + CELB -> 2 beta-D-Glucose  (cytosol)
   Genes: 1739528_._3_._peg_._2873 or 1739528_._3_._peg_._455

10. 3-phospho-D-glyceroyl-phosphate:alpha-D-glucose-1-phosphate 6-phosphotransferase (rxn01215_c), EC 2.7.1.106
   H+ + Glucose-1-phosphate + 1,3-Bisphospho-D-glycerate <-> 3-Phosphoglycerate + alpha-D-glucose-1,6-biphosphate  (cytosol)
   Genes: 1739528_._3_._peg_._2596

11. Maltose-6'-phosphate 6-phosphoglucohydrolase (rxn00607_c), EC 3.2.1.122
   H2O + maltose-6-phosphate -> D-Glucose + D-glucose-6-phosphate  (cytosol)
   Genes: 1739528_._3_._peg_._1458

12. cellobiose glucohydrolase (rxn00222_c), EC 3.2.1.21, 3.2.1.74
   H2O + CELB -> 2 D-Glucose  (cytosol)
   Genes: 1739528_._3_._peg_._2873 or 1739528_._3_._peg_._455